YL27 (AGStecher/OMM12-Resource): mycobactin biosynthesis
Organism: an organism or community that the file does not name
5 reactions and 3 genes.

1. Malonyl-CoA:[acyl-carrier-protein] S-malonyltransferase (rxn05465_c0), EC 2.3.1.86
   Malonyl-CoA + ACP -> CoA + Malonyl-acyl-carrierprotein-  (cytosol)
   Genes: QQR07952_1 or QQR08847_1 or QQR09165_1

2. myristate-[acyl-carrier-protein] ligase (rxn08014_c0), EC 6.2.1.20
   ATP + ACP + Myristic acid -> H+ + AMP + PPi + Myristoyl-ACP  (cytosol)
   Genes: QQR07952_1

3. laurate-[acyl-carrier-protein] ligase (rxn08020_c0), EC 6.2.1.20
   ATP + ACP + ddca -> H+ + AMP + PPi + Dodecanoyl-ACP  (cytosol)
   Genes: QQR07952_1

4. acyl-[acyl-carrier-protein] synthetase  (n-C10:0) (rxn08021_c0), EC 6.2.1.20
   ATP + ACP + Decanoate -> H+ + AMP + PPi + Decanoyl-ACP  (cytosol)
   Genes: QQR07952_1

5. acyl-[acyl-carrier-protein] synthetase  (n-C8:0) (rxn08022_c0), EC 6.2.1.20
   ATP + ACP + octanoate -> H+ + AMP + PPi + Octanoyl-ACP  (cytosol)
   Genes: QQR07952_1